SRR9275468.asm1 (Gibbons-Lab/2021_microbiome_course_data): Transport
Organism: an organism or community that the file does not name
155 reactions and 82 genes.
The model file names no subsystems; reactions are grouped by the subsystem or pathway that their identifiers have in BiGG, VMH, KEGG or MetaCyc, so a group may be only a fragment of its pathway.

1. 2 Phosphoglycolate transport inout via proton symport
   2-Phosphoglycolate [extracellular space] + H+ [extracellular space] ⇌ 2-Phosphoglycolate [cytosol] + H+ [cytosol]

2. 3  AMP transport inout via proton symport
   3 AMP [extracellular space] + H+ [extracellular space] → 3 AMP [cytosol] + H+ [cytosol]

3. 3  CMP transport in via proton symport
   3 CMP [extracellular space] + H+ [extracellular space] → 3 CMP [cytosol] + H+ [cytosol]

4. 3 methylbutanoic acid transport H symport
   3 methylbutanoic acid [cytosol] + H+ [cytosol] ⇌ 3 methylbutanoic acid [extracellular space] + H+ [extracellular space]

5. 3  UMP transport in via proton symport
   3 UMP [extracellular space] + H+ [extracellular space] → 3 UMP [cytosol] + H+ [cytosol]

6. Trans-4-Hydroxy-L-proline transport (transport mechanism unknown - evidence from biolog data)
   Trans 4 Hydroxy L proline [extracellular space] ⇌ Trans 4 Hydroxy L proline [cytosol]

7. Dipeptide transport via ABC system ala-gln
   Ala-Gln [extracellular space] + ATP [cytosol] + H2O [cytosol] → ADP [cytosol] + Ala-Gln [cytosol] + H+ [cytosol] + Phosphate [cytosol]
   Genes: k79_261_10

8. Dipeptide transport via ABC system ala-gly
   L-alanylglycine [extracellular space] + ATP [cytosol] + H2O [cytosol] → ADP [cytosol] + L-alanylglycine [cytosol] + H+ [cytosol] + Phosphate [cytosol]
   Genes: k79_261_10

9. Dipeptide transport via ABC system ala-his
   Ala-His [extracellular space] + ATP [cytosol] + H2O [cytosol] → ADP [cytosol] + Ala-His [cytosol] + H+ [cytosol] + Phosphate [cytosol]
   Genes: k79_261_10

10. Dipeptide transport via ABC system ala-leu
   Ala-Leu [extracellular space] + ATP [cytosol] + H2O [cytosol] → ADP [cytosol] + Ala-Leu [cytosol] + H+ [cytosol] + Phosphate [cytosol]
   Genes: k79_261_10

11. Dipeptide transport via ABC system ala-thr
   Ala-L-Thr-L [extracellular space] + ATP [cytosol] + H2O [cytosol] → ADP [cytosol] + Ala-L-Thr-L [cytosol] + H+ [cytosol] + Phosphate [cytosol]
   Genes: k79_261_10

12. L-alanine transport via ABC system
   L-Alanine [extracellular space] + ATP [cytosol] + H2O [cytosol] → ADP [cytosol] + L-Alanine [cytosol] + H+ [cytosol] + Phosphate [cytosol]
   Genes: k79_184_22 or k79_197_10 or k79_22_50 or k79_339_36

13. L-arabinose transport via proton symport
   L-Arabinose [extracellular space] + H+ [extracellular space] → L-Arabinose [cytosol] + H+ [cytosol]
   Genes: k79_391_13 or k79_421_3

14. L asparagine reversible transport via proton symport
   L-Asparagine [extracellular space] + H+ [extracellular space] → L-Asparagine [cytosol] + H+ [cytosol]
   Genes: k79_317_35

15. L-aspartate transport via ABC system, EC 3.6.3.21
   L-Aspartate [extracellular space] + ATP [cytosol] + H2O [cytosol] → ADP [cytosol] + L-Aspartate [cytosol] + H+ [cytosol] + Phosphate [cytosol]
   Genes: k79_184_22 or k79_197_10 or k79_22_50 or k79_339_38 or k79_382_51

16. L aspartate reversible transport via proton symport
   L-Aspartate [extracellular space] + H+ [extracellular space] → L-Aspartate [cytosol] + H+ [cytosol]
   Genes: k79_317_35

17. Biotin ABC transporter
   ATP [cytosol] + Biotin [extracellular space] + H2O [cytosol] → ADP [cytosol] + Biotin [cytosol] + H+ [cytosol] + Phosphate [cytosol]
   Genes: k79_151_56 and k79_317_39

18. Calcium efflux  via ABC system, EC 3.6.3.8
   ATP [cytosol] + Calcium [cytosol] + H2O [cytosol] → ADP [cytosol] + Calcium [extracellular space] + H+ [cytosol] + Phosphate [cytosol]
   Genes: k79_366_44

19. Cadmium transport out via ABC system, EC 3.6.3.3, 3.6.3.46
   ATP [cytosol] + Cadmium [cytosol] + H2O [cytosol] → ADP [cytosol] + Cadmium [extracellular space] + H+ [cytosol] + Phosphate [cytosol]
   Genes: k79_102_26 or k79_109_6

20. Choline transport via ABC system
   ATP [cytosol] + Choline [extracellular space] + H2O [cytosol] → ADP [cytosol] + Choline [cytosol] + H+ [cytosol] + Phosphate [cytosol]
   Genes: k79_307_10 or (k79_49_15 and k79_61_24)

21. Choline sulfate transport in via ABC system
   ATP [cytosol] + Choline sulfate [extracellular space] + H2O [cytosol] → ADP [cytosol] + Choline sulfate [cytosol] + H+ [cytosol] + Phosphate [cytosol]
   Genes: k79_307_10

22. L-carnitine transport via ABC system
   ATP [cytosol] + L-Carnitine [extracellular space] + H2O [cytosol] → ADP [cytosol] + L-Carnitine [cytosol] + H+ [cytosol] + Phosphate [cytosol]
   Genes: k79_307_10

23. L-cysteine transport via ABC system, EC 3.6.3.21
   ATP [cytosol] + L-Cysteine [extracellular space] + H2O [cytosol] → ADP [cytosol] + L-Cysteine [cytosol] + H+ [cytosol] + Phosphate [cytosol]
   Genes: k79_184_22 or k79_197_10 or k79_22_50 or k79_382_51

24. Major Facilitator(MFS) TCDB:2.A.1.14.6
   Chloride [extracellular space] ⇌ Chloride [cytosol]
   Genes: k79_99_19

25. D-alanine transport via proton symport
   D-Alanine [extracellular space] + H+ [extracellular space] → D-Alanine [cytosol] + H+ [cytosol]
   Genes: k79_241_53

26. Dodecanoate transport via proton symport
   Dodecanoate (n-C12:0) [periplasm] + H+ [periplasm] → Dodecanoate (n-C12:0) [cytosol] + H+ [cytosol]

27. Dipeptide transport via ABC system  ala asp
   Ala L asp L [extracellular space] + ATP [cytosol] + H2O [cytosol] → ADP [cytosol] + Ala L asp L [cytosol] + H+ [cytosol] + Phosphate [cytosol]
   Genes: k79_261_10

28. Dipeptide transport via ABC system  gly glu
   ATP [cytosol] + Gly glu L [extracellular space] + H2O [cytosol] → ADP [cytosol] + Gly glu L [cytosol] + H+ [cytosol] + Phosphate [cytosol]
   Genes: k79_261_10

29. Dipeptide transport via ABC system  met ala
   ATP [cytosol] + H2O [cytosol] + Met L ala L C8H16N2O3S [extracellular space] → ADP [cytosol] + H+ [cytosol] + Met L ala L C8H16N2O3S [cytosol] + Phosphate [cytosol]
   Genes: k79_261_10

30. Dipeptide transport via ABC system  gly asp
   ATP [cytosol] + Gly asp L [extracellular space] + H2O [cytosol] → ADP [cytosol] + Gly asp L [cytosol] + H+ [cytosol] + Phosphate [cytosol]
   Genes: k79_261_10

31. Dipeptide transport via ABC system  gly pro L
   ATP [cytosol] + Gly pro L C7H12N2O3 [extracellular space] + H2O [cytosol] → ADP [cytosol] + Gly pro L C7H12N2O3 [cytosol] + H+ [cytosol] + Phosphate [cytosol]
   Genes: k79_261_10

32. Dipeptide transport via ABC system  cgly
   ATP [cytosol] + Cys Gly [extracellular space] + H2O [cytosol] → ADP [cytosol] + Cys Gly [cytosol] + H+ [cytosol] + Phosphate [cytosol]
   Genes: k79_261_10

33. Dipeptide transport via ABC system  ala glu
   Ala L glu L [extracellular space] + ATP [cytosol] + H2O [cytosol] → ADP [cytosol] + Ala L glu L [cytosol] + H+ [cytosol] + Phosphate [cytosol]
   Genes: k79_261_10

34. Dipeptide transport via ABC system  gly asn
   ATP [cytosol] + Gly asn L [extracellular space] + H2O [cytosol] → ADP [cytosol] + Gly asn L [cytosol] + H+ [cytosol] + Phosphate [cytosol]
   Genes: k79_261_10

35. 5-Deoxy-D-ribose transport by diffusion
   5'-deoxyribose [cytosol] → 5'-deoxyribose [extracellular space]

36. D-serine transport via proton symport
   H+ [extracellular space] + D-Serine [extracellular space] → H+ [cytosol] + D-Serine [cytosol]
   Genes: k79_241_53

37. 1-deoxy-d-xyluose transport
   1-deoxy-D-xylulose [extracellular space] ⇌ 1-deoxy-D-xylulose [periplasm]

38. Iron (II) transport via ABC system
   ATP [cytosol] + Fe2+ [extracellular space] + H2O [cytosol] → ADP [cytosol] + Fe2+ [cytosol] + H+ [cytosol] + Phosphate [cytosol]
   Genes: k79_317_39 or k79_377_54 or k79_46_57 or (k79_377_20 and k79_377_54)

39. Iron (III) transport via ABC system, EC 3.6.3.30
   ATP [cytosol] + Iron (Fe3+) [extracellular space] + H2O [cytosol] → ADP [cytosol] + Iron (Fe3+) [cytosol] + H+ [cytosol] + Phosphate [cytosol]
   Genes: k79_135_56 or k79_197_10 or k79_377_19 or k79_377_20 or k79_377_54 or k79_384_40 or k79_429_53 or (k79_135_56 and k79_197_10) or (k79_135_56 and k79_377_19) or (k79_135_56 and k79_377_54) or (k79_197_10 and k79_377_20) or (k79_377_19 and k79_377_20) or (k79_377_20 and k79_377_54)

40. Iron  III  dicitrate transport via ABC system
   ATP [cytosol] + 2 Citrate [extracellular space] + Iron (Fe3+) [extracellular space] + H2O [cytosol] → ADP [cytosol] + 2 Citrate [cytosol] + Iron (Fe3+) [cytosol] + H+ [cytosol] + Phosphate [cytosol]
   Genes: k79_151_34 or k79_377_19 or k79_415_45 or (k79_151_34 and k79_377_20) or (k79_377_19 and k79_377_20) or (k79_377_55 and k79_56_12)

41. D-fructose transport in via proton symport (periplasm)
   D-Fructose [periplasm] + H+ [periplasm] → D-Fructose [cytosol] + H+ [cytosol]
   Genes: k79_80_4

42. Galactarate transport in via proton symport
   D Galactarate [extracellular space] + H+ [extracellular space] → D Galactarate [cytosol] + H+ [cytosol]

43. D-Galactarate transport (transport mechanism unknown - evidence from biolog data)
   D-Galactarate [extracellular space] ⇌ D-Galactarate [cytosol]

44. Galactitol transport via PEP:Pyr PTS
   Galactitol [extracellular space] + Phosphoenolpyruvate [cytosol] → Galactitol 1-phosphate [cytosol] + Pyruvate [cytosol]
   Genes: k79_261_113

45. Galactose transport via PTS
   D-Galactose [extracellular space] + Phosphoenolpyruvate [cytosol] ⇌ D-Galactose 6-phosphate [cytosol] + Pyruvate [cytosol]

46. D-galacturonate transport via proton symport, reversible
   D-Galacturonate [extracellular space] + H+ [extracellular space] → D-Galacturonate [cytosol] + H+ [cytosol]
   Genes: k79_261_115

47. D galactose transport in via proton symport
   D-Galactose [extracellular space] + H+ [extracellular space] → D-Galactose [cytosol] + H+ [cytosol]
   Genes: k79_22_65 or k79_391_13 or k79_421_3

48. Glucomannan transport via ABC system
   ATP [cytosol] + Glucomannan (n=4 repeat units, glc beta-1,4 man) [extracellular space] + H2O [cytosol] → ADP [cytosol] + Glucomannan (n=4 repeat units, glc beta-1,4 man) [cytosol] + H+ [cytosol] + Phosphate [cytosol]

49. Glucomannan transport via ABC system
   ATP [cytosol] + Glucomannan (n=6 repeat units, glc beta-1,4 man) [extracellular space] + H2O [cytosol] → ADP [cytosol] + Glucomannan (n=6 repeat units, glc beta-1,4 man) [cytosol] + H+ [cytosol] + Phosphate [cytosol]

50. D-glucuronate transport via proton symport, reversible
   D-Glucuronate [extracellular space] + H+ [extracellular space] → D-Glucuronate [cytosol] + H+ [cytosol]
   Genes: k79_261_115

51. L-glutamine transport via ABC system, EC 3.6.3.21
   ATP [cytosol] + L-Glutamine [extracellular space] + H2O [cytosol] → ADP [cytosol] + L-Glutamine [cytosol] + H+ [cytosol] + Phosphate [cytosol]
   Genes: k79_184_22 or k79_197_10 or k79_22_50 or k79_339_38 or k79_368_41 or k79_382_51

52. Glucan transport via ATP transporter
   ATP [cytosol] + Beta-1,3/1,4-glucan (Barley, n=6, Glc beta1->3,4 Glc) [extracellular space] + H2O [cytosol] → ADP [cytosol] + Beta-1,3/1,4-glucan (Barley, n=6, Glc beta1->3,4 Glc) [cytosol] + H+ [cytosol] + Phosphate [cytosol]
   Genes: k79_151_34

53. Glucan transport via ATP transporter
   ATP [cytosol] + Beta-1,3/1,4-glucan (Barley, n=4, Glc beta1->3,4 Glc) [extracellular space] + H2O [cytosol] → ADP [cytosol] + Beta-1,3/1,4-glucan (Barley, n=4, Glc beta1->3,4 Glc) [cytosol] + H+ [cytosol] + Phosphate [cytosol]
   Genes: k79_151_34

54. L-glutamate transport via ABC system, EC 3.6.3.21
   ATP [cytosol] + L-Glutamate [extracellular space] + H2O [cytosol] → ADP [cytosol] + L-Glutamate [cytosol] + H+ [cytosol] + Phosphate [cytosol]
   Genes: k79_184_22 or k79_197_10 or k79_22_50 or k79_339_38 or k79_368_41 or k79_382_51

55. Glycine betaine transport via ABC system
   ATP [cytosol] + Glycine betaine [extracellular space] + H2O [cytosol] → ADP [cytosol] + Glycine betaine [cytosol] + H+ [cytosol] + Phosphate [cytosol]
   Genes: k79_197_10 or k79_307_10 or k79_339_38 or (k79_49_15 and k79_61_24)

56. Gly-Cys ABC transporters
   ATP [cytosol] + Gly-Cys [extracellular space] + H2O [cytosol] → ADP [cytosol] + Gly-Cys [cytosol] + Phosphate [cytosol]
   Genes: k79_261_10

57. Dipeptide transport via ABC system gly-gln
   ATP [cytosol] + Gly-Gln [extracellular space] + H2O [cytosol] → ADP [cytosol] + Gly-Gln [cytosol] + H+ [cytosol] + Phosphate [cytosol]
   Genes: k79_261_10

58. Tripeptide transport
   ATP [cytosol] + Glycine-glycine-glutamine tripeptide [extracellular space] + H2O [cytosol] → ADP [cytosol] + Glycine-glycine-glutamine tripeptide [cytosol] + H+ [cytosol] + Phosphate [cytosol]
   Genes: k79_261_10

59. Gly-Leu ABC transporters
   ATP [cytosol] + Gly-Leu [extracellular space] + H2O [cytosol] → ADP [cytosol] + Gly-Leu [cytosol] + Phosphate [cytosol]
   Genes: k79_261_10

60. Dipeptide transport via ABC system gly-met
   ATP [cytosol] + Gly-Met [extracellular space] + H2O [cytosol] → ADP [cytosol] + Gly-Met [cytosol] + H+ [cytosol] + Phosphate [cytosol]
   Genes: k79_261_10

61. Gly-Phe ABC transporters
   ATP [cytosol] + Gly-Phe [extracellular space] + H2O [cytosol] → ADP [cytosol] + Gly-Phe [cytosol] + Phosphate [cytosol]
   Genes: k79_261_10

62. Gly-Try ABC transporters
   ATP [cytosol] + Gly-Tyr [extracellular space] + H2O [cytosol] → ADP [cytosol] + Gly-Tyr [cytosol] + Phosphate [cytosol]
   Genes: k79_261_10

63. Glycine transport via ABC system
   ATP [cytosol] + Glycine [periplasm] + H2O [cytosol] → ADP [cytosol] + Glycine [cytosol] + H+ [cytosol] + Phosphate [cytosol]
   Genes: k79_339_36 or k79_382_51

64. Glutathione transport
   ATP [cytosol] + Reduced glutathione [extracellular space] + H2O [cytosol] → ADP [cytosol] + Reduced glutathione [cytosol] + H+ [cytosol] + Phosphate [cytosol]
   Genes: k79_382_51

65. H2s transport (diffusion)
   Hydrogen sulfide [cytosol] ⇌ Hydrogen sulfide [extracellular space]
   Genes: none (spontaneous)

66. Bicarbonate transport via ABC
   ATP [cytosol] + H2O [cytosol] + Bicarbonate [extracellular space] → ADP [cytosol] + H+ [cytosol] + Bicarbonate [cytosol] + Phosphate [cytosol]
   Genes: k79_241_23

67. Heme transport via ABC system, EC 3.6.3.41
   ATP [cytosol] + H2O [cytosol] + Protoheme [extracellular space] → ADP [cytosol] + H+ [cytosol] + Protoheme [cytosol] + Phosphate [cytosol]
   Genes: k79_377_20

68. L-histidine transport via ABC system, EC 3.6.3.21
   ATP [cytosol] + H2O [cytosol] + L-Histidine [extracellular space] → ADP [cytosol] + H+ [cytosol] + L-Histidine [cytosol] + Phosphate [cytosol]
   Genes: k79_184_22 or k79_197_10 or k79_22_50 or k79_339_38

69. Hydroxymethl pyrimidine phosphate ABC transport
   4-Amino-5-hydroxymethyl-2-methylpyrimidine [extracellular space] + ATP [cytosol] + H2O [cytosol] → 4-Amino-5-hydroxymethyl-2-methylpyrimidine [cytosol] + ADP [cytosol] + H+ [cytosol] + Phosphate [cytosol]
   Genes: k79_327_79 or k79_70_18

70. Na+/succinate symporter
   Sodium [extracellular space] + Succinate [extracellular space] → Sodium [cytosol] + Succinate [cytosol]
   Genes: k79_22_109

71. L-isoleucine transport via ABC system
   ATP [cytosol] + H2O [cytosol] + L-Isoleucine [extracellular space] → ADP [cytosol] + H+ [cytosol] + L-Isoleucine [cytosol] + Phosphate [cytosol]
   Genes: k79_184_22 or k79_197_10 or k79_22_50 or k79_339_36

72. Inositol transport in via ABC transport
   ATP [cytosol] + H2O [cytosol] + Myo-Inositol [extracellular space] → ADP [cytosol] + H+ [cytosol] + Myo-Inositol [cytosol] + Phosphate [cytosol]
   Genes: k79_307_10

73. Inositol transport in via proton symport
   H+ [extracellular space] + Myo-Inositol [extracellular space] → H+ [cytosol] + Myo-Inositol [cytosol]
   Genes: k79_306_14

74. Lactose transport via ABC system (import)
   ATP [cytosol] + H2O [cytosol] + Lactose [extracellular space] → ADP [cytosol] + H+ [cytosol] + Lactose [cytosol] + Phosphate [cytosol]
   Genes: k79_151_34

75. Cysteate transport via ABC system
   L-Cysteate [extracellular space] + ATP [cytosol] + H2O [cytosol] → L-Cysteate [cytosol] + ADP [cytosol] + H+ [cytosol] + Phosphate [cytosol]
   Genes: k79_151_56

76. L-leucine transport via ABC system
   ATP [cytosol] + H2O [cytosol] + L-Leucine [extracellular space] → ADP [cytosol] + H+ [cytosol] + L-Leucine [cytosol] + Phosphate [cytosol]
   Genes: k79_184_22 or k79_197_10 or k79_22_50 or k79_339_36

77. L-leucine transport in via sodium symport
   L-Leucine [periplasm] + Sodium [periplasm] ⇌ L-Leucine [cytosol] + Sodium [cytosol]

78. L leucine reversible transport via proton symport
   H+ [extracellular space] + L-Leucine [extracellular space] → H+ [cytosol] + L-Leucine [cytosol]
   Genes: k79_109_15

79. Laminoribiose transport via ABC-transporter
   ATP [cytosol] + H2O [cytosol] + Laminaribiose [extracellular space] → ADP [cytosol] + H+ [cytosol] + Laminaribiose [cytosol] + Phosphate [cytosol]

80. Tripeptide transport
   ATP [cytosol] + H2O [cytosol] + Lysine-glutamine-glycine tripeptide [extracellular space] → ADP [cytosol] + H+ [cytosol] + Lysine-glutamine-glycine tripeptide [cytosol] + Phosphate [cytosol]
   Genes: k79_261_10

81. Maltose transport via ABC system, EC 3.6.3.19
   ATP [cytosol] + H2O [cytosol] + Maltose [extracellular space] → ADP [cytosol] + H+ [cytosol] + Maltose [cytosol] + Phosphate [cytosol]
   Genes: k79_384_39

82. D malate transport in via proton symport
   H+ [extracellular space] + D-Malate [extracellular space] → H+ [cytosol] + D-Malate [cytosol]

83. Malate HNa lactate antiporter
   2 H+ [extracellular space] + L-Lactate [cytosol] + L-Malate [extracellular space] + Sodium [cytosol] → 2 H+ [cytosol] + L-Lactate [extracellular space] + L-Malate [cytosol] + Sodium [extracellular space]
   Genes: k79_241_99

84. L malate reversible transport via proton symport
   H+ [extracellular space] + L-Malate [extracellular space] → H+ [cytosol] + L-Malate [cytosol]
   Genes: k79_317_35

85. Namalate symporter
   L-Malate [extracellular space] + Sodium [extracellular space] → L-Malate [cytosol] + Sodium [cytosol]
   Genes: k79_22_109

86. Mannotetraose transport via ABC transporter
   ATP [cytosol] + H2O [cytosol] + Mannotetraose [extracellular space] → ADP [cytosol] + H+ [cytosol] + Mannotetraose [cytosol] + Phosphate [cytosol]

87. L-Methionine S-oxide transport via ABC system
   ATP [cytosol] + H2O [cytosol] + L-Methionine Sulfoxide [extracellular space] → ADP [cytosol] + H+ [cytosol] + L-Methionine Sulfoxide [cytosol] + Phosphate [cytosol]
   Genes: k79_384_38

88. L-Methionine R-oxide transport via ABC system
   ATP [cytosol] + H2O [cytosol] + L-methionine-R-sulfoxide [extracellular space] → ADP [cytosol] + H+ [cytosol] + L-methionine-R-sulfoxide [cytosol] + Phosphate [cytosol]
   Genes: k79_384_38

89. L methionine R oxide transport via ABC system
   ATP [cytosol] + H2O [cytosol] + L methionine R oxide [extracellular space] → ADP [cytosol] + H+ [cytosol] + L methionine R oxide [cytosol] + Phosphate [cytosol]
   Genes: k79_382_51 or (k79_140_37 and k79_384_39)

90. L methionine S oxide transport via ABC system
   ATP [cytosol] + H2O [cytosol] + L Methionine S oxide [extracellular space] → ADP [cytosol] + H+ [cytosol] + L Methionine S oxide [cytosol] + Phosphate [cytosol]
   Genes: k79_382_51 or (k79_140_37 and k79_384_39)

91. L-methionine transport via ABC system
   ATP [cytosol] + H2O [cytosol] + L-Methionine [extracellular space] → ADP [cytosol] + H+ [cytosol] + L-Methionine [cytosol] + Phosphate [cytosol]
   Genes: k79_184_22 or k79_197_10 or k79_22_50 or k79_376_18 or k79_382_51 or k79_61_24 or (k79_140_37 and k79_384_39) or (k79_376_18 and k79_384_38)

92. Na+/fumarate symporter
   Fumarate [extracellular space] + Sodium [extracellular space] → Fumarate [cytosol] + Sodium [cytosol]
   Genes: k79_22_109

93. Methanesulfonate transport via ABC system
   ATP [cytosol] + H2O [cytosol] + Methanesulfonate [extracellular space] → ADP [cytosol] + H+ [cytosol] + Methanesulfonate [cytosol] + Phosphate [cytosol]
   Genes: k79_151_56

94. NADH: quinone oxidoreductas, NQR-type
   4 H+ [cytosol] + Sodium [cytosol] + Nicotinamide adenine dinucleotide - reduced [cytosol] + Ubiquinone-8 [cytosol] → 3 H+ [periplasm] + Sodium [periplasm] + Nicotinamide adenine dinucleotide [cytosol] + Ubiquinol-8 [cytosol]
   Genes: k79_253_13 and k79_253_14 and k79_253_15 and k79_253_17

95. Potassium/sodium symport system (periplasm)
   Potassium [periplasm] + Sodium [periplasm] → Potassium [cytosol] + Sodium [cytosol]
   Genes: k79_135_66

96. NAKtr
   Potassium [cytosol] + Sodium [extracellular space] → Potassium [extracellular space] + Sodium [cytosol]
   Genes: k79_242_6

97. Potassium ABC transporter, EC 3.6.3.10, 3.6.3.12
   ATP [cytosol] + H2O [cytosol] + Potassium [extracellular space] → ADP [cytosol] + H+ [cytosol] + Potassium [cytosol] + Phosphate [cytosol]
   Genes: k79_327_3 or k79_48_10 or k79_48_9 or (k79_48_10 and k79_48_9) or (k79_48_10 and k79_48_8 and k79_48_9)

98. Sodium proton antiporter (H:NA is 2)
   2 H+ [extracellular space] + Sodium [cytosol] → 2 H+ [cytosol] + Sodium [extracellular space]
   Genes: k79_184_24 or k79_261_133 or (k79_184_24 and k79_241_99)

99. Ammonia ireversible transport (periplasm)
   H+ [periplasm] + Ammonium [periplasm] → H+ [cytosol] + Ammonium [cytosol]
   Genes: k79_356_70

100. Octadecenoate transport via proton symport
   H+ [periplasm] + Octadecenoate (n-C18:1) [periplasm] → H+ [cytosol] + Octadecenoate (n-C18:1) [cytosol]

101. OXAt_1
   Oxalate [extracellular space] ⇌ Oxalate [cytosol]

102. PIMEtr
   Pimelate [extracellular space] → Pimelate [cytosol]

103. Phosphate transport via ABC system, EC 3.6.3.27
   ATP [cytosol] + H2O [cytosol] + Phosphate [extracellular space] → ADP [cytosol] + H+ [cytosol] + 2 Phosphate [cytosol]
   Genes: k79_267_10 or k79_267_11 or k79_267_9 or k79_384_7 or (k79_267_10 and k79_267_11) or (k79_267_11 and k79_267_9) or (k79_267_10 and k79_267_11 and k79_267_8) or (k79_267_10 and k79_267_11 and k79_267_9) or (k79_267_11 and k79_267_8 and k79_267_9) or (k79_267_10 and k79_267_11 and k79_267_8 and k79_267_9)

104. Phosphate transport in/out via three Na+ symporter
   3 Sodium [extracellular space] + Phosphate [extracellular space] → 3 Sodium [cytosol] + Phosphate [cytosol]
   Genes: k79_366_41

105. Inorganic diphosphatase (sodium translocation)
   H2O [cytosol] + Sodium [cytosol] + Diphosphate [cytosol] → H+ [cytosol] + Sodium [extracellular space] + 2 Phosphate [cytosol]
   Genes: k79_44_11

106. Propanoyl phosphate transport (transport mechanism unknown - evidence from biolog data)
   Propanoyl phosphate [extracellular space] ⇌ Propanoyl phosphate [cytosol]

107. Diphosphate transport in via ABC system
   ATP [cytosol] + H2O [cytosol] + Diphosphate [extracellular space] → ADP [cytosol] + H+ [cytosol] + Phosphate [cytosol] + Diphosphate [cytosol]
   Genes: k79_267_11 and k79_267_8 and k79_267_9

108. Diphosphate transporter,
   H+ [extracellular space] + Diphosphate [extracellular space] → H+ [cytosol] + Diphosphate [cytosol]
   Genes: k79_384_7

109. L-proline transport via ABC system
   ATP [cytosol] + H2O [cytosol] + L-Proline [extracellular space] → ADP [cytosol] + H+ [cytosol] + Phosphate [cytosol] + L-Proline [cytosol]
   Genes: k79_184_22 or k79_197_10 or k79_22_50 or k79_339_38

110. Putrescine transport via ABC system, EC 3.6.3.31
   ATP [cytosol] + H2O [cytosol] + Putrescine [extracellular space] → ADP [cytosol] + H+ [cytosol] + Phosphate [cytosol] + Putrescine [cytosol]
   Genes: k79_384_40 or (k79_384_39 and k79_384_40) or (k79_384_37 and k79_384_38 and k79_384_40) or (k79_384_38 and k79_384_39 and k79_384_40) or (k79_384_37 and k79_384_38 and k79_384_39 and k79_384_40)

111. Raffinose transport in via proton symport
   H+ [extracellular space] + Raffinose [extracellular space] → H+ [cytosol] + Raffinose [cytosol]

112. Riboflavin transport in via proton symport
   H+ [extracellular space] + Riboflavin C17H20N4O6 [extracellular space] → H+ [cytosol] + Riboflavin C17H20N4O6 [cytosol]
   Genes: k79_151_56 and k79_317_39

113. SALCt
   Salicylate [extracellular space] ⇌ Salicylate [cytosol]

114. Tripeptide transport
   ATP [cytosol] + H2O [cytosol] + Serine-glutamine-glycine tripeptide [extracellular space] → ADP [cytosol] + H+ [cytosol] + Phosphate [cytosol] + Serine-glutamine-glycine tripeptide [cytosol]
   Genes: k79_261_10

115. L-serine transport via ABC system (periplasm)
   ATP [cytosol] + H2O [cytosol] + L-Serine [periplasm] → ADP [cytosol] + H+ [cytosol] + Phosphate [cytosol] + L-Serine [cytosol]
   Genes: k79_339_36

116. Siderophore Mediated Iron Acquisition: Staphyloferrin A transport via ABC
   ATP [cytosol] + H2O [cytosol] + Iron bound extracellular staphyloferrin B [extracellular space] → ADP [cytosol] + Fe2+ [cytosol] + H+ [cytosol] + Phosphate [cytosol] + Staphyloferrin B [cytosol]
   Genes: k79_377_54

117. STFRNBt
   Staphyloferrin B [cytosol] → Staphyloferrin B [extracellular space]

118. Siderophore Mediated Iron Acquisition: Staphyloferrin B transport via ABC
   ATP [cytosol] + H2O [cytosol] + Iron bound extracellular staphyloferrin A [extracellular space] → ADP [cytosol] + Fe2+ [cytosol] + H+ [cytosol] + Phosphate [cytosol] + Staphyloferrin A [cytosol]
   Genes: k79_377_20 and k79_377_54

119. Siderophore Mediated Iron Acquisition: Staphyloferrin A export
   ATP [cytosol] + H2O [cytosol] + Staphyloferrin A [cytosol] → ADP [cytosol] + H+ [cytosol] + Phosphate [cytosol] + Staphyloferrin A [extracellular space]
   Genes: k79_377_54

120. Sulfate transport in via proton symport
   H+ [extracellular space] + Sulfate [extracellular space] → H+ [cytosol] + Sulfate [cytosol]
   Genes: k79_337_6

121. Spermidine transport via ABC system, EC 3.6.3.31
   ATP [cytosol] + H2O [cytosol] + Spermidine [extracellular space] → ADP [cytosol] + H+ [cytosol] + Phosphate [cytosol] + Spermidine [cytosol]
   Genes: k79_384_38 or k79_384_40 or (k79_384_39 and k79_384_40) or (k79_384_37 and k79_384_38 and k79_384_40) or (k79_384_38 and k79_384_39 and k79_384_40) or (k79_384_37 and k79_384_38 and k79_384_39 and k79_384_40)

122. Sulfate transport via ABC system, EC 3.6.3.25
   ATP [cytosol] + H2O [cytosol] + Sulfate [extracellular space] → ADP [cytosol] + H+ [cytosol] + Phosphate [cytosol] + Sulfate [cytosol]
   Genes: k79_337_6 or k79_376_18

123. Sulfur diffusion
   Sulfur [extracellular space] ⇌ Sulfur [cytosol]
   Genes: none (spontaneous)

124. D-tartrate transport (transport mechanism unknown - evidence from biolog data)
   D-tartrate [extracellular space] ⇌ D-tartrate [cytosol]

125. Taurine transport via ABC system, EC 3.6.3.36
   ATP [cytosol] + H2O [cytosol] + Taurine [extracellular space] → ADP [cytosol] + H+ [cytosol] + Phosphate [cytosol] + Taurine [cytosol]
   Genes: k79_151_56

126. Thiamine transport via ABC system
   ATP [cytosol] + H2O [cytosol] + Thiamin [extracellular space] → ADP [cytosol] + H+ [cytosol] + Phosphate [cytosol] + Thiamin [cytosol]
   Genes: k79_327_79 or k79_70_18

127. L threonine reversible transport via proton symport
   H+ [extracellular space] + L-Threonine [extracellular space] → H+ [cytosol] + L-Threonine [cytosol]
   Genes: k79_356_16

128. L-valine transport via ABC system
   ATP [cytosol] + H2O [cytosol] + L-Valine [extracellular space] → ADP [cytosol] + H+ [cytosol] + Phosphate [cytosol] + L-Valine [cytosol]
   Genes: k79_184_22 or k79_197_10 or k79_22_50 or k79_339_36

129. L valine reversible transport via proton symport
   H+ [extracellular space] + L-Valine [extracellular space] → H+ [cytosol] + L-Valine [cytosol]
   Genes: k79_109_15

130. Xylotriose ABC transport
   ATP [cytosol] + H2O [cytosol] + Xylotriose [extracellular space] → ADP [cytosol] + H+ [cytosol] + Phosphate [cytosol] + Xylotriose [cytosol]
   Genes: k79_151_34 and k79_327_79

131. Oligo-xylan ABC transport
   ATP [cytosol] + H2O [cytosol] + Xylan (4 backbone units, 1 glcur side chain) [extracellular space] → ADP [cytosol] + H+ [cytosol] + Phosphate [cytosol] + Xylan (4 backbone units, 1 glcur side chain) [cytosol]
   Genes: k79_151_34 and k79_327_79

132. Xylobiose ABC transport
   ATP [cytosol] + H2O [cytosol] + Xylobiose [extracellular space] → ADP [cytosol] + H+ [cytosol] + Phosphate [cytosol] + Xylobiose [cytosol]
   Genes: k79_151_34 and k79_327_79

133. D-xylose transport via ABC system
   ATP [cytosol] + H2O [cytosol] + D-Xylose [extracellular space] → ADP [cytosol] + H+ [cytosol] + Phosphate [cytosol] + D-Xylose [cytosol]
   Genes: k79_49_15 or (k79_151_34 and k79_327_79)

134. D-xylose transport in via proton symport
   H+ [extracellular space] + D-Xylose [extracellular space] → H+ [cytosol] + D-Xylose [cytosol]
   Genes: k79_306_14 or k79_391_13

135. Zinc transport via ABC system, EC 3.6.3.5
   ATP [cytosol] + H2O [cytosol] + Zinc [extracellular space] → ADP [cytosol] + H+ [cytosol] + Phosphate [cytosol] + Zinc [cytosol]
   Genes: k79_102_26 or k79_56_12 or k79_56_13 or (k79_261_214 and k79_56_12)

136. Facilitated diffusion
   Folate [extracellular space] → Folate [cytosol]
   Genes: k79_151_56 and k79_317_39

137. Acetoin transport via ABC system
   R Acetoin [extracellular space] + ATP [cytosol] + H2O [cytosol] → R Acetoin [cytosol] + ADP [cytosol] + H+ [cytosol] + Phosphate [cytosol]
   Genes: k79_140_37 or (k79_317_39 and k79_368_41)

138. Acetoin efflux  via ABC system
   R Acetoin [cytosol] + ATP [cytosol] + H2O [cytosol] → R Acetoin [extracellular space] + ADP [cytosol] + H+ [cytosol] + Phosphate [cytosol]
   Genes: k79_317_39 and k79_368_41

139. Cobalt (Co+2) transport via diffusion (extracellular to cytoplasm)
   Co2+ [cytosol] ⇌ Co2+ [extracellular space]
   Genes: k79_41_76 or k79_56_24

140. Cobalt transport via ABC system
   ATP [cytosol] + Co2+ [extracellular space] + H2O [cytosol] → ADP [cytosol] + Co2+ [cytosol] + H+ [cytosol] + Phosphate [cytosol]
   Genes: k79_317_8 or k79_429_53

141. Copper transport via ABC system, EC 3.6.3.4
   ATP [cytosol] + Copper [extracellular space] + H2O [cytosol] → ADP [cytosol] + Copper [cytosol] + H+ [cytosol] + Phosphate [cytosol]
   Genes: k79_109_6

142. Copper export via ATPase, EC 3.6.3.4
   ATP [cytosol] + Copper [cytosol] + H2O [cytosol] → ADP [cytosol] + Copper [extracellular space] + H+ [cytosol] + Phosphate [cytosol]
   Genes: k79_109_6

143. D-methionine transport via ABC system
   ATP [cytosol] + H2O [cytosol] + D-Methionine [extracellular space] → ADP [cytosol] + H+ [cytosol] + D-Methionine [cytosol] + Phosphate [cytosol]
   Genes: k79_184_22 or k79_376_18 or k79_382_51 or k79_384_38 or k79_61_24 or (k79_140_37 and k79_384_39)

144. Methionine antiporter
   H+ [extracellular space] + D-Methionine [cytosol] → H+ [cytosol] + D-Methionine [extracellular space]
   Genes: k79_356_23

145. Magnesium transport via ABC system, EC 3.6.3.2
   ATP [cytosol] + H2O [cytosol] + Magnesium [extracellular space] → ADP [cytosol] + H+ [cytosol] + Magnesium [cytosol] + Phosphate [cytosol]
   Genes: k79_41_76

146. Magnesium transport in/out via permease (no H+)
   Magnesium [cytosol] ⇌ Magnesium [extracellular space]
   Genes: k79_241_58 or k79_261_152 or k79_41_76 or k79_56_24

147. Manganese transport via ABC system, EC 3.6.3.35
   ATP [cytosol] + H2O [cytosol] + Manganese [extracellular space] → ADP [cytosol] + H+ [cytosol] + Manganese [cytosol] + Phosphate [cytosol]
   Genes: k79_56_12 or k79_70_18 or (k79_261_214 and k79_56_12)

148. Mn2t
   2 H+ [extracellular space] + Manganese [cytosol] → 2 H+ [cytosol] + Manganese [extracellular space]
   Genes: k79_351_1

149. Manganese transport in via proton symport
   H+ [extracellular space] + Manganese [extracellular space] → H+ [cytosol] + Manganese [cytosol]
   Genes: k79_351_1

150. Molybdate transport via ABC system, EC 3.6.3.29
   ATP [cytosol] + H2O [cytosol] + Molybdate [extracellular space] → ADP [cytosol] + H+ [cytosol] + Molybdate [cytosol] + Phosphate [cytosol]
   Genes: k79_241_119 or k79_384_39 or k79_429_53

151. T06232b, EC 3.6.3.29
   ATP [cytosol] + H2O [cytosol] + Molybdate [cytosol] → ADP [cytosol] + H+ [cytosol] + Molybdate [extracellular space] + Phosphate [cytosol]
   Genes: k79_429_53

152. Nickel transport via ABC system, EC 3.6.3.24
   ATP [cytosol] + H2O [cytosol] + Nickel [extracellular space] → ADP [cytosol] + H+ [cytosol] + Nickel [cytosol] + Phosphate [cytosol]
   Genes: k79_382_51

153. Nickel transport in/out via permease(noH+)
   Nickel [cytosol] ⇌ Nickel [extracellular space]

154. D-ribose transport via ABC system, EC 3.6.3.17
   ATP [cytosol] + H2O [cytosol] + D-Ribose [extracellular space] → ADP [cytosol] + H+ [cytosol] + Phosphate [cytosol] + D-Ribose [cytosol]
   Genes: k79_44_16 or k79_49_15 or (k79_44_16 and k79_54_2)

155. D ribose transport out via ABC system
   ATP [cytosol] + H2O [cytosol] + D-Ribose [cytosol] → ADP [cytosol] + H+ [cytosol] + Phosphate [cytosol] + D-Ribose [extracellular space]
   Genes: k79_44_16 and k79_54_2